One subsystem of KBase model GCF_000196615.1, a genome-scale metabolic model of Erwinia billingiae Eb661: 7 reactions and 6 genes.
The model file names no subsystems; reactions are grouped by the subsystem or pathway that their identifiers have in BiGG, VMH, KEGG or MetaCyc, so a group may be only a fragment of its pathway.

1. ATP:4-amino-5-hydroxymethyl-2-methylpyrimidine 5-phosphotransferase, EC 2.7.1.49
   ATP + Toxopyrimidine <=> ADP + H+ + 4-Amino-5-phosphomethyl-2-methylpyrimidine  (cytosol)
   Genes: thiD
   KEGG R03471

2. ATP:4-amino-2-methyl-5-phosphomethylpyrimidine phosphotransferase, EC 2.7.4.7
   ATP + H+ + 4-Amino-5-phosphomethyl-2-methylpyrimidine <=> ADP + 4-Amino-2-methyl-5-diphosphomethylpyrimidine  (cytosol)
   Genes: thiD
   KEGG R04509

3. 2-methyl-4-amino-5-hydroxymethylpyrimidine-diphosphate:4-methyl-5-(2-phosphoethyl)-thiazole 2-methyl-4-aminopyridine-5-methenyltransferase, EC 2.5.1.3
   4-Methyl-5--2-phosphoethyl-thiazole + 4-Amino-2-methyl-5-diphosphomethylpyrimidine <=> PPi + Thiamine phosphate  (cytosol)
   Genes: thiE
   KEGG R03223

4. ATP:thiamin-phosphate phosphotransferase, EC 2.7.4.16
   ATP + H+ + Thiamine phosphate <=> ADP + TPP  (cytosol)
   Genes: thiL
   KEGG R00617

5. ATP:thiamine phosphotransferase, EC 2.7.1.89
   ATP + Thiamin <=> ADP + H+ + Thiamine phosphate  (cytosol)
   Genes: thiK
   KEGG R02134

6. 1-Deoxy-D-xylulose-5-phosphate pyruvate-lyase (carboxylating), EC 2.2.1.7
   Pyruvate + H+ + Glyceraldehyde3-phosphate => CO2 + 1-deoxy-D-xylulose5-phosphate  (cytosol)
   Genes: dxs
   KEGG R05636

7. ATP:4-methyl-5-(2-hydroxyethyl)-thiazole 2-phosphotransferase, EC 2.7.1.50
   ATP + 4-Methyl-5--2-hydroxyethyl-thiazole <=> ADP + H+ + 4-Methyl-5--2-phosphoethyl-thiazole  (cytosol)
   Genes: thiM
   KEGG R04448

Genes: thiE, thiD, dxs, thiM, thiL, thiK

Subsystem: Thiamine metabolism